Coproplasma_avistercoris_corn_gapFilled_adapted (ParkinsonLab/Chicken_microbiome): (5Z)-dodecenoate biosynthesis II
Organism: an organism or community that the file does not name
14 reactions and 1 gene.

reaction | equation | compartment | EC | gene rule | PMID
Butyryl-[acyl-carrier protein]:malonyl-CoA C-acyltransferase(decarboxylating, oxoacyl- and enoyl-reducing) | H+ + NADH + But-2-enoyl-[acyl-carrier protein] => NAD + Butyryl-ACP | cytosol | 1.3.1.9 | k141_355_377_1288 | -
Tetradecanoyl-[acyl-carrier protein]:malonyl-CoA C-acyltransferase(decarboxylating, oxoacyl- and enoyl-reducing) | H+ + NADH + (2E)-Tetradecenoyl-[acp] => NAD + Myristoyl-ACP | cytosol | 1.3.1.9 | k141_355_377_1288 | -
Dodecanoyl-[acyl-carrier protein]:malonyl-CoA C-acyltransferase(decarboxylating, oxoacyl- and enoyl-reducing) | H+ + NADH + (2E)-Dodecenoyl-[acp] => NAD + Dodecanoyl-ACP | cytosol | 1.3.1.9 | k141_355_377_1288 | -
Octanoyl-[acyl-carrier protein]:malonyl-CoA C-acyltransferase(decarboxylating, oxoacyl- and enoyl-reducing) | H+ + NADH + (2E)-Octenoyl-[acp] => NAD + Octanoyl-ACP | cytosol | 1.3.1.9 | k141_355_377_1288 | -
Hexanoyl-[acyl-carrier protein]:malonyl-CoA C-acyltransferase(decarboxylating, oxoacyl- and enoyl-reducing) | H+ + NADH + (2E)-Hexenoyl-[acp] => NAD + Hexanoyl-ACP | cytosol | 1.3.1.9 | k141_355_377_1288 | -
Decanoyl-[acyl-carrier protein]:malonyl-CoA C-acyltransferase(decarboxylating, oxoacyl- and enoyl-reducing) | H+ + NADH + (2E)-Decenoyl-[acp] => NAD + Decanoyl-ACP | cytosol | 1.3.1.9 | k141_355_377_1288 | -
Hexadecanoyl-[acyl-carrier protein]:malonyl-CoA C-acyltransferase(decarboxylating, oxoacyl- and enoyl-reducing) | H+ + NADH + (2E)-Hexadecenoyl-[acp] => NAD + hexadecanoyl-acp | cytosol | 1.3.1.9 | k141_355_377_1288 | -
acyl-[acyl-carrier-protein]:NAD+ oxidoreductase | H+ + NADH + trans-2,3-Dehydroacyl-[acyl-carrier protein] => NAD + Acyl-[acyl-carrier protein] | cytosol | 1.3.1.9 | k141_355_377_1288 | -
rxn07579 | H+ + NADH + (2E)-Octadecenoyl-[acp] => NAD + Stearoyl-[acyl-carrier protein] | cytosol | 1.3.1.9 | k141_355_377_1288 | -
enoyl-[acyl-carrier-protein] reductase (NADH) (n-C12:1) | H+ + NADH + trans-3-cis-5-dodecenoyl-[acyl-carrier protein] <=> NAD + cis-dodec-5-enoyl-[acyl-carrier protein] | cytosol | 1.3.1.9 | k141_355_377_1288 | -
enoyl-[acyl-carrier-protein] reductase (NADH) (n-C14:1) | H+ + NADH + trans-3-cis-7-myristoleoyl-[acyl-carrier protein] <=> NAD + Tetradecenoyl-ACP | cytosol | 1.3.1.9 | k141_355_377_1288 | -
trans hexadecenoyl-[acp] reductase | H+ + NADH + (2E)-Hexadecenoyl-[acp] => NAD + Palmitoyl-ACP | cytosol | 1.3.1.9 | k141_355_377_1288 | -
enoyl-[acyl-carrier-protein] reductase (NADH) (n-C16:1) | H+ + NADH + trans-3-cis-9-palmitoleoyl-[acyl-carrier protein] <=> NAD + Hexadecenoyl-ACP | cytosol | 1.3.1.9 | k141_355_377_1288 | -
enoyl-[acyl-carrier-protein] reductase (NADH) (n-C18:1) | H+ + NADH + trans-3-cis-11-vacceoyl-[acyl-carrier protein] <=> NAD + Octadecenoyl-ACP | cytosol | 1.3.1.9 | k141_355_377_1288 | -